Pathway: Metabolic pathways - Clostridiales bacterium FE2010 (part 5 of 5)
KEGG pathway cbaf01100
Organism: Clostridiales bacterium FE2010 (Prokaryotes > Bacteria > Clostridia > unclassified Eubacteriales)
Genes are placed on KEGG's reference pathway by orthology. The organism may not use every step.
Only part of this genome's gene assignments is listed here.

[Further reactions]
  Naringenin <=> Naringenin 7-O-beta-D-glucoside. Naringenin 7-O-beta-D-glucoside + H2O <=> Naringenin + beta-D-Glucose (R13081, EC 3.2.1.21). Catalysed by beta-glucosidase: JS518_01210, JS518_04735, JS518_06850, JS518_12810, JS518_12820; beta-glucosidase: JS518_12870.
  (S)-4-Hydroxymandelonitrile <=> Dhurrin. Dhurrin + H2O <=> (S)-4-Hydroxymandelonitrile + beta-D-Glucose (R10035, EC 3.2.1.21). Catalysed by beta-glucosidase: JS518_01210, JS518_04735, JS518_06850, JS518_12810, JS518_12820; beta-glucosidase: JS518_12870.
  Propanoate <=> Propanoyl-CoA. ATP + Propanoate + CoA <=> AMP + Diphosphate + Propanoyl-CoA (R00925, EC 6.2.1.1). Catalysed by acetyl-CoA synthetase: JS518_03335, JS518_09070, JS518_13365.
  Propanoate <=> Propanoyl phosphate. ATP + Propanoate <=> ADP + Propanoyl phosphate (R01353, EC 2.7.2.1). Catalysed by acetate kinase: JS518_06020.
  D-Tagatose 6-phosphate <=> D-Tagatose 1,6-bisphosphate. D-Tagatose 6-phosphate + ATP <=> D-Tagatose 1,6-bisphosphate + ADP (R03236, EC 2.7.1.11, 2.7.1.144). Catalysed by 6-phosphofructokinase 1: JS518_05620; tagatose 6-phosphate kinase: JS518_00635.
  D-Tagatose 1,6-bisphosphate <=> D-Glyceraldehyde 3-phosphate. D-Tagatose 1,6-bisphosphate <=> Glycerone phosphate + D-Glyceraldehyde 3-phosphate (R01069, EC 4.1.2.40). Catalysed by tagatose 1,6-diphosphate aldolase GatY/KbaY: fba (JS518_00640).
  D-Tagatose 6-phosphate <=> D-Tagatose 1,6-bisphosphate. CTP + D-Tagatose 6-phosphate <=> CDP + D-Tagatose 1,6-bisphosphate (R03237, EC 2.7.1.11). Catalysed by 6-phosphofructokinase 1: JS518_05620.
  D-Tagatose 6-phosphate <=> D-Tagatose 1,6-bisphosphate. UTP + D-Tagatose 6-phosphate <=> UDP + D-Tagatose 1,6-bisphosphate (R03238, EC 2.7.1.11). Catalysed by 6-phosphofructokinase 1: JS518_05620.
  D-Tagatose 6-phosphate <=> D-Tagatose 1,6-bisphosphate. ITP + D-Tagatose 6-phosphate <=> IDP + D-Tagatose 1,6-bisphosphate (R03239, EC 2.7.1.11). Catalysed by 6-phosphofructokinase 1: JS518_05620.
  myo-Inositol 4-phosphate <=> myo-Inositol. myo-Inositol 4-phosphate + H2O <=> myo-Inositol + Orthophosphate (R01186, EC 3.1.3.25). Catalysed by myo-inositol-1(or 4)-monophosphatase: JS518_01475.
  Putrescine <=> N-Acetylputrescine. Acetyl-CoA + Putrescine <=> CoA + N-Acetylputrescine (R01154, EC 2.3.1.57). Catalysed by diamine N-acetyltransferase: JS518_07020, JS518_09675.
  Carboxyspermidine <=> Spermidine. Carboxyspermidine <=> Spermidine + CO2 (R09081, EC 4.1.1.96). Catalysed by carboxynorspermidine decarboxylase: nspC.
  Agmatine <=> N1-[(S)-3-amino-3-carboxypropyl]agmatine. N1-[(S)-3-amino-3-carboxypropyl]agmatine + NADP+ + H2O <=> Agmatine + L-Aspartate 4-semialdehyde + NADPH + H+ (R13291, EC 1.5.1.55). Catalysed by carboxyaminopropylagmatine dehydrogenase: JS518_11490.
  N1-[(S)-3-amino-3-carboxypropyl]agmatine <=> N1-(3-Aminopropyl)agmatine. N1-[(S)-3-amino-3-carboxypropyl]agmatine <=> N1-(3-Aminopropyl)agmatine + CO2 (R13284, EC 4.1.1.127). Catalysed by carboxyaminopropylagmatine decarboxylase: nspC.
  5-Hydroxy-N-formylkynurenine <=> 5-Hydroxykynurenine. 5-Hydroxy-N-formylkynurenine + H2O <=> 5-Hydroxykynurenine + Formate (R04911, EC 3.5.1.9). Catalysed by arylformamidase: JS518_13030.
  3,4-Dihydroxymandelaldehyde <=> 3,4-Dihydroxyphenylethyleneglycol. 3,4-Dihydroxyphenylethyleneglycol + NAD+ <=> 3,4-Dihydroxymandelaldehyde + NADH + H+ (R04880, EC 1.1.1.1). Catalysed by acetaldehyde dehydrogenase / alcohol dehydrogenase: adhE.
  Creatinine <=> Creatine. Creatinine + H2O <=> Creatine (R01884, EC 3.5.2.10). Catalysed by creatinine amidohydrolase: JS518_10970.
  3'-Phosphoadenylyl sulfate <=> Adenylyl sulfate. 3'-Phosphoadenylyl sulfate + H2O <=> Adenylyl sulfate + Orthophosphate (R00508, EC 3.1.3.7). Catalysed by bifunctional oligoribonuclease and PAP phosphatase NrnA: JS518_05720.
  UDP-L-arabinose <=> UDP-L-arabinofuranose (R09009, EC 5.4.99.9). Catalysed by UDP-galactopyranose mutase: glf.
  Arabinan <=> L-Arabinose. Arabinan + H2O <=> Arabinan + L-Arabinose (R01762, EC 3.2.1.55). Catalysed by alpha-L-arabinofuranosidase: JS518_10170, JS518_11430, JS518_12030; arabinoxylan arabinofuranohydrolase: JS518_10310.
  Lactose <=> alpha-D-Glucose + D-Galactose. Lactose + H2O <=> alpha-D-Glucose + D-Galactose (R01678, EC 3.2.1.23). Catalysed by beta-galactosidase: JS518_02115, JS518_04415, JS518_08870, JS518_13185, JS518_14735.
  Raffinose <=> Sucrose. Raffinose + H2O <=> D-Galactose + Sucrose (R01103, EC 3.2.1.22). Catalysed by alpha-galactosidase: JS518_00500, JS518_00690; alpha-galactosidase: JS518_06065.
  Raffinose <=> Melibiose. Raffinose + H2O <=> Melibiose + D-Fructose (R02410, EC 3.2.1.26). Catalysed by beta-fructofuranosidase: JS518_09085, JS518_09090.
  Melibiose <=> D-Glucose. Melibiose + H2O <=> D-Galactose + D-Glucose (R01101, EC 3.2.1.22). Catalysed by alpha-galactosidase: JS518_00500, JS518_00690; alpha-galactosidase: JS518_06065.
  Stachyose <=> D-Gal alpha 1->6D-Gal alpha 1->6D-Glucose. Stachyose + H2O <=> D-Gal alpha 1->6D-Gal alpha 1->6D-Glucose + D-Fructose (R03635, EC 3.2.1.26). Catalysed by beta-fructofuranosidase: JS518_09085, JS518_09090.
  D-Gal alpha 1->6D-Gal alpha 1->6D-Glucose <=> D-Galactose. D-Gal alpha 1->6D-Gal alpha 1->6D-Glucose + H2O <=> D-Galactose + Melibiose (R05549, EC 3.2.1.22). Catalysed by alpha-galactosidase: JS518_00500, JS518_00690; alpha-galactosidase: JS518_06065.
  Raffinose <=> Stachyose. Stachyose + H2O <=> Raffinose + D-Galactose (R03634, EC 3.2.1.22). Catalysed by alpha-galactosidase: JS518_00500, JS518_00690; alpha-galactosidase: JS518_06065.
  sn-Glycerol 3-phosphate <=> Glycerone phosphate. sn-Glycerol 3-phosphate + NAD+ <=> Glycerone phosphate + NADH + H+ (R00842, EC 1.1.1.94). Catalysed by glycerol-3-phosphate dehydrogenase (NAD(P)+): JS518_04410.
  sn-Glycerol 3-phosphate <=> Glycerone phosphate. sn-Glycerol 3-phosphate + NADP+ <=> Glycerone phosphate + NADPH + H+ (R00844, EC 1.1.1.94). Catalysed by glycerol-3-phosphate dehydrogenase (NAD(P)+): JS518_04410.
  sn-Glycerol 3-phosphate <=> Glycerol. ATP + Glycerol <=> ADP + sn-Glycerol 3-phosphate (R00847, EC 2.7.1.30). Catalysed by glycerol kinase: glpK (JS518_11895).
  sn-Glycerol 3-phosphate <=> Glycerone phosphate. sn-Glycerol 3-phosphate + FAD <=> Glycerone phosphate + FADH2 (R00848, EC 1.1.5.3). Catalysed by glycerol-3-phosphate dehydrogenase: JS518_05200.
  sn-Glycerol 3-phosphate <=> 1-Acyl-sn-glycerol 3-phosphate. Acyl phosphate + sn-Glycerol 3-phosphate <=> 1-Acyl-sn-glycerol 3-phosphate + Orthophosphate (R12241, EC 2.3.1.275). Catalysed by acyl phosphate:glycerol-3-phosphate acyltransferase: plsY (JS518_04885).
  1,2-Diacyl-sn-glycerol <=> Phosphatidate. ATP + 1,2-Diacyl-sn-glycerol <=> ADP + Phosphatidate (R02240, EC 2.7.1.107). Catalysed by diacylglycerol kinase (ATP): JS518_01940.
  N-Acetyl-D-glucosamine 6-phosphate <=> D-Glucosamine 6-phosphate. N-Acetyl-D-glucosamine 6-phosphate + H2O <=> D-Glucosamine 6-phosphate + Acetate (R02059, EC 3.5.1.25). Catalysed by N-acetylglucosamine-6-phosphate deacetylase: nagA (JS518_04160).
  Lactosylceramide <=> Globotriaosylceramide. H2O + Globotriaosylceramide <=> D-Galactose + Lactosylceramide (R05961, EC 3.2.1.22). Catalysed by alpha-galactosidase: JS518_00500, JS518_00690; alpha-galactosidase: JS518_06065.
  4-(4-Deoxy-alpha-D-gluc-4-enuronosyl)-D-galacturonate <=> 5-Dehydro-4-deoxy-D-glucuronate. 4-(4-Deoxy-alpha-D-gluc-4-enuronosyl)-D-galacturonate <=> 2 5-Dehydro-4-deoxy-D-glucuronate (R04382, EC 4.2.2.6). Catalysed by oligogalacturonide lyase: JS518_09165.
  5-Dehydro-4-deoxy-D-glucuronate <=> (4S)-4,6-Dihydroxy-2,5-dioxohexanoate (R04383, EC 5.3.1.17). Catalysed by 4-deoxy-L-threo-5-hexosulose-uronate ketol-isomerase: kduI (JS518_09260).
  Digalacturonate <=> 4-Deoxy-L-threo-hex-4-enopyranuronate. Digalacturonate <=> 4-Deoxy-L-threo-hex-4-enopyranuronate + D-Galacturonate (R13198, EC 4.2.2.6). Catalysed by oligogalacturonide lyase: JS518_09165.
  4-Deoxy-L-threo-hex-4-enopyranuronate <=> 5-Dehydro-4-deoxy-D-glucuronate (R13196, EC 4.2.99.25). Catalysed by unsaturated pyranuronate lyase: JS518_09380.
  CDP-diacylglycerol <=> Phosphatidylglycerophosphate. CDP-diacylglycerol + sn-Glycerol 3-phosphate <=> CMP + Phosphatidylglycerophosphate (R01801, EC 2.7.8.5). Catalysed by CDP-diacylglycerol---glycerol-3-phosphate 3-phosphatidyltransferase: pgsA (JS518_12490).
  CDP-diacylglycerol + Phosphatidylglycerol <=> Cardiolipin. Phosphatidylglycerol + CDP-diacylglycerol <=> Cardiolipin + CMP (R02030, EC 2.7.8.41). Catalysed by cardiolipin synthase (CMP-forming): pgsA (JS518_11890).
  D-Glucose 6-phosphate <=> D-Glucose. ATP + D-Glucose <=> ADP + D-Glucose 6-phosphate (R00299, EC 2.7.1.2). Catalysed by glucokinase: JS518_04680, JS518_13440.
  D-Glucose 6-phosphate <=> D-Fructose 6-phosphate (R00771, EC 5.3.1.9). Catalysed by glucose-6-phosphate isomerase: JS518_04290.
  Lactosylceramide <=> Glucosylceramide. Lactosylceramide + H2O <=> Glucosylceramide + D-Galactose (R03355, EC 3.2.1.23). Catalysed by beta-galactosidase: JS518_02115, JS518_04415, JS518_08870, JS518_13185, JS518_14735.
  Glutathione disulfide <=> Glutathione. Hydrogen peroxide + 2 Glutathione <=> Glutathione disulfide + 2 H2O (R00274, EC 1.11.1.9). Catalysed by glutathione peroxidase: JS518_14515.
  L-Fucose <=> L-Fuculose (R03163, EC 5.3.1.25, 5.3.1.3). Catalysed by L-fucose/D-arabinose isomerase: JS518_00725.
  4-Hydroxy-2-oxoglutarate <=> Glyoxylate. 4-Hydroxy-2-oxoglutarate <=> Pyruvate + Glyoxylate (R00470, EC 4.1.3.42). Catalysed by 2-dehydro-3-deoxyphosphogluconate aldolase / (4S)-4-hydroxy-2-oxoglutarate aldolase: JS518_09325.
  L-Asparagine <=> L-Aspartate. ATP + L-Aspartate + Ammonia <=> AMP + Diphosphate + L-Asparagine (R00483, EC 6.3.1.1). Catalysed by aspartate--ammonia ligase: JS518_12010.
  L-Asparagine <=> L-Aspartate. L-Asparagine + H2O <=> L-Aspartate + Ammonia (R00485, EC 3.5.1.1). Catalysed by L-asparaginase: ansA (JS518_01245).
  L-Asparagine <=> L-Aspartate. ATP + L-Aspartate + L-Glutamine + H2O <=> AMP + Diphosphate + L-Asparagine + L-Glutamate (R00578, EC 6.3.5.4). Catalysed by asparagine synthase (glutamine-hydrolysing): asnB (JS518_10010).
  Ethanol <=> Acetaldehyde. Ethanol + NADP+ <=> Acetaldehyde + NADPH + H+ (R00746, EC 1.1.1.2). Catalysed by alcohol dehydrogenase (NADP+): JS518_00655.
  Ethanol <=> Acetaldehyde. Ethanol + NAD+ <=> Acetaldehyde + NADH + H+ (R00754, EC 1.1.1.1). Catalysed by acetaldehyde dehydrogenase / alcohol dehydrogenase: adhE.
  D-Sorbitol <=> D-Fructose. D-Sorbitol + NAD+ <=> D-Fructose + NADH + H+ (R00875, EC 1.1.1.14). Catalysed by L-iditol 2-dehydrogenase: JS518_00650.
  Dolichyl phosphate D-mannose <=> GDP-mannose + Dolichyl phosphate. GDP-mannose + Dolichyl phosphate <=> GDP + Dolichyl phosphate D-mannose (R01009, EC 2.4.1.83). Catalysed by dolichol-phosphate mannosyltransferase: JS518_05530.
  D-Ribose <=> D-Ribose 5-phosphate. ATP + D-Ribose <=> ADP + D-Ribose 5-phosphate (R01051, EC 2.7.1.15). Catalysed by ribokinase: JS518_08705.
  ADP-ribose <=> D-Ribose 5-phosphate. ADP-ribose + H2O <=> AMP + D-Ribose 5-phosphate (R01054, EC 3.6.1.13, 3.6.1.-). Catalysed by ADP-ribose diphosphatase: JS518_02640, JS518_10685.
  Butanal <=> Butanoyl-CoA. Butanal + CoA + NAD+ <=> Butanoyl-CoA + NADH + H+ (R01172, EC 1.2.1.10). Catalysed by acetaldehyde dehydrogenase / alcohol dehydrogenase: adhE.
  O-Acetyl-L-homoserine <=> L-Homocysteine. O-Acetyl-L-homoserine + Hydrogen sulfide <=> L-Homocysteine + Acetate (R01287, EC 2.5.1.49). Catalysed by O-acetylhomoserine (thiol)-lyase: JS518_09640, JS518_14665.
  D-Xylose <=> D-Xylonolactone. D-Xylose + NAD+ <=> D-Xylonolactone + NADH + H+ (R01429, EC 1.1.1.121, 1.1.1.175). Catalysed by D-xylose 1-dehydrogenase (NADP+, D-xylono-1,5-lactone-forming): JS518_10245.
  D-Xylose <=> D-Xylonolactone. D-Xylose + NADP+ <=> D-Xylonolactone + NADPH + H+ (R01430, EC 1.1.1.179). Catalysed by D-xylose 1-dehydrogenase (NADP+, D-xylono-1,5-lactone-forming): JS518_10245.
  Deoxycytidine <=> dCMP. dCMP + H2O <=> Deoxycytidine + Orthophosphate (R01664, EC 3.1.3.5, 3.1.3.89). Catalysed by 5'/3'-nucleotidase: surE; 5'-deoxynucleotidase: yfbR; 5'-nucleotidase / UDP-sugar diphosphatase: JS518_10380.
  Butanoylphosphate <=> Butanoic acid. ATP + Butanoic acid <=> ADP + Butanoylphosphate (R01688, EC 2.7.2.7). Catalysed by butyrate kinase: buk (JS518_00560).
  (R)-S-Lactoylglutathione <=> (R)-Lactate. (R)-S-Lactoylglutathione + H2O <=> Glutathione + (R)-Lactate (R01736, EC 3.1.2.6). Catalysed by hydroxyacylglutathione hydrolase: JS518_11800.
  O-Acetyl-L-homoserine <=> L-Homoserine. Acetyl-CoA + L-Homoserine <=> CoA + O-Acetyl-L-homoserine (R01776, EC 2.3.1.31). Catalysed by homoserine O-succinyltransferase/O-acetyltransferase: metA.
  O-Acetyl-L-homoserine <=> L-Homocysteine. O-Acetyl-L-homoserine + Thiosulfate + Thioredoxin + H+ <=> L-Homocysteine + Sulfite + Thioredoxin disulfide + Acetate (R02026). Catalysed by O-acetylhomoserine (thiol)-lyase: JS518_09640, JS518_14665.
  Nicotinamide-beta-riboside <=> Nicotinamide. Nicotinamide-beta-riboside + Orthophosphate <=> Nicotinamide + alpha-D-Ribose 1-phosphate (R02294, EC 2.4.2.1). Catalysed by purine-nucleoside phosphorylase: deoD.
  Nicotinamide-beta-riboside <=> Nicotinamide D-ribonucleotide. Nicotinamide D-ribonucleotide + H2O <=> Nicotinamide-beta-riboside + Orthophosphate (R02323, EC 3.1.3.5). Catalysed by 5'/3'-nucleotidase: surE; 5'-nucleotidase / UDP-sugar diphosphatase: JS518_10380.
  Nicotinamide D-ribonucleotide <=> NAD+. NAD+ + H2O <=> AMP + Nicotinamide D-ribonucleotide (R00103, EC 3.6.1.22). Catalysed by NAD+ diphosphatase: nudC.
  Nicotinamide D-ribonucleotide <=> NAD+. ATP + Nicotinamide D-ribonucleotide <=> Diphosphate + NAD+ (R00137, EC 2.7.7.18). Catalysed by nicotinate-nucleotide adenylyltransferase: yqeK.
  L-Rhamnose <=> L-Rhamnulose (R02437, EC 5.3.1.14). Catalysed by L-rhamnose isomerase: JS518_09245.
  L-Rhamnulose <=> L-Rhamnulose 1-phosphate. ATP + L-Rhamnulose <=> ADP + L-Rhamnulose 1-phosphate (R03014, EC 2.7.1.5). Catalysed by rhamnulokinase: JS518_00705, JS518_09250.
  L-Rhamnulose 1-phosphate <=> Glycerone phosphate. L-Rhamnulose 1-phosphate <=> Glycerone phosphate + (S)-Lactaldehyde (R02263, EC 4.1.2.19). Catalysed by rhamnulose-1-phosphate aldolase: rhaD.
  Deoxyuridine <=> dUMP. ATP + Deoxyuridine <=> ADP + dUMP (R02099, EC 2.7.1.21). Catalysed by thymidine kinase: JS518_11700.
  Deoxyuridine <=> dUMP. dUMP + H2O <=> Deoxyuridine + Orthophosphate (R02102, EC 3.1.3.5, 3.1.3.89). Catalysed by 5'/3'-nucleotidase: surE; 5'-deoxynucleotidase: yfbR; 5'-nucleotidase / UDP-sugar diphosphatase: JS518_10380.
  Deoxyuridine <=> Uracil. Deoxyuridine + Orthophosphate <=> Uracil + 2-Deoxy-D-ribose 1-phosphate (R02484, EC 2.4.2.2, 2.4.2.1). Catalysed by pyrimidine-nucleoside phosphorylase: JS518_12980; purine-nucleoside phosphorylase: deoD.
  (R)-S-Lactoylglutathione <=> Methylglyoxal. (R)-S-Lactoylglutathione <=> Glutathione + Methylglyoxal (R02530, EC 4.4.1.5). Catalysed by lactoylglutathione lyase: JS518_07870, JS518_08710.
  beta-D-Fructose 6-phosphate <=> alpha-D-Glucose 6-phosphate. alpha-D-Glucose 6-phosphate <=> beta-D-Fructose 6-phosphate (R02740, EC 5.3.1.9). Catalysed by glucose-6-phosphate isomerase: JS518_04290.
  2-Deoxy-D-ribose 1-phosphate <=> 2-Deoxy-D-ribose 5-phosphate (R02749, EC 5.4.2.7). Catalysed by phosphopentomutase: JS518_02930.
  2-Deoxy-D-ribose 5-phosphate <=> D-Glyceraldehyde 3-phosphate. 2-Deoxy-D-ribose 5-phosphate <=> D-Glyceraldehyde 3-phosphate + Acetaldehyde (R01066, EC 4.1.2.4). Catalysed by deoxyribose-phosphate aldolase: deoC (JS518_00490).
  2-Deoxy-D-ribose 5-phosphate <=> Deoxyribose. 2-Deoxy-D-ribose 5-phosphate + ADP <=> Deoxyribose + ATP (R02750, EC 2.7.1.15). Catalysed by ribokinase: JS518_08705.
  3-Oxoacyl-[acyl-carrier protein] <=> (3R)-3-Hydroxyacyl-[acyl-carrier protein]. (3R)-3-Hydroxyacyl-[acyl-carrier protein] + NADP+ <=> 3-Oxoacyl-[acyl-carrier protein] + NADPH + H+ (R02767, EC 1.1.1.100). Catalysed by 3-oxoacyl-[acyl-carrier protein] reductase: JS518_03300, JS518_14595.
  (3R)-3-Hydroxyacyl-[acyl-carrier protein] <=> trans-2,3-Dehydroacyl-[acyl-carrier protein]. (3R)-3-Hydroxyacyl-[acyl-carrier protein] <=> trans-2,3-Dehydroacyl-[acyl-carrier protein] + H2O (R10208, EC 4.2.1.59). Catalysed by 3-hydroxyacyl-[acyl-carrier-protein] dehydratase: JS518_03315.
  UDP-N-acetylmuramoyl-L-alanine <=> UDP-N-acetylmuramoyl-L-alanyl-D-glutamate. ATP + UDP-N-acetylmuramoyl-L-alanine + D-Glutamate <=> ADP + Orthophosphate + UDP-N-acetylmuramoyl-L-alanyl-D-glutamate (R02783, EC 6.3.2.9). Catalysed by UDP-N-acetylmuramoylalanine--D-glutamate ligase: JS518_02885.
  UDP-N-acetylmuramoyl-L-alanyl-gamma-D-glutamyl-L-lysine <=> UDPMurNAc(oyl-L-Ala-D-gamma-Glu-L-Lys-D-Ala-D-Ala). ATP + UDP-N-acetylmuramoyl-L-alanyl-gamma-D-glutamyl-L-lysine + D-Alanyl-D-alanine <=> ADP + Orthophosphate + UDPMurNAc(oyl-L-Ala-D-gamma-Glu-L-Lys-D-Ala-D-Ala) (R04573, EC 6.3.2.10). Catalysed by UDP-N-acetylmuramoyl-tripeptide--D-alanyl-D-alanine ligase: JS518_05180.
  UDPMurNAc(oyl-L-Ala-D-gamma-Glu-L-Lys-D-Ala-D-Ala) <=> MurAc(oyl-L-Ala-D-gamma-Glu-L-Lys-D-Ala-D-Ala)-diphospho-undecaprenol. UDPMurNAc(oyl-L-Ala-D-gamma-Glu-L-Lys-D-Ala-D-Ala) + di-trans,poly-cis-Undecaprenyl phosphate <=> UMP + MurAc(oyl-L-Ala-D-gamma-Glu-L-Lys-D-Ala-D-Ala)-diphospho-undecaprenol (R05629, EC 2.7.8.13). Catalysed by phospho-N-acetylmuramoyl-pentapeptide-transferase: JS518_02880.
  MurAc(oyl-L-Ala-D-gamma-Glu-L-Lys-D-Ala-D-Ala)-diphospho-undecaprenol <=> Undecaprenyl-diphospho-N-acetylmuramoyl-(N-acetylglucosamine)-L-alanyl-gamma-D-glutamyl-L-lysyl-D-alanyl-D-alanine. MurAc(oyl-L-Ala-D-gamma-Glu-L-Lys-D-Ala-D-Ala)-diphospho-undecaprenol + UDP-N-acetyl-alpha-D-glucosamine <=> Undecaprenyl-diphospho-N-acetylmuramoyl-(N-acetylglucosamine)-L-alanyl-gamma-D-glutamyl-L-lysyl-D-alanyl-D-alanine + UDP (R05662, EC 2.4.1.227). Catalysed by UDP-N-acetylglucosamine--N-acetylmuramyl-(pentapeptide) pyrophosphoryl-undecaprenol N-acetylglucosamine transferase: JS518_14710.
  Pantetheine <=> Pantetheine 4'-phosphate. ATP + Pantetheine <=> ADP + Pantetheine 4'-phosphate (R02971, EC 2.7.1.33). Catalysed by type III pantothenate kinase: JS518_13005.
  UDP-N-acetylmuramoyl-L-alanine <=> UDP-N-acetylmuramate. ATP + UDP-N-acetylmuramate + L-Alanine <=> ADP + Orthophosphate + UDP-N-acetylmuramoyl-L-alanine (R03193, EC 6.3.2.8). Catalysed by UDP-N-acetylmuramate--alanine ligase: murC (JS518_04615).
  Pseudouridine <=> Pseudouridine 5'-phosphate. ATP + Pseudouridine <=> ADP + Pseudouridine 5'-phosphate (R03315, EC 2.7.1.83). Catalysed by pseudouridine kinase: JS518_08355.
  2-Carboxy-2,5-dihydro-5-oxofuran-2-acetate <=> 2-Oxo-2,3-dihydrofuran-5-acetate. 2-Carboxy-2,5-dihydro-5-oxofuran-2-acetate <=> 2-Oxo-2,3-dihydrofuran-5-acetate + CO2 (R03470, EC 4.1.1.44). Catalysed by 4-carboxymuconolactone decarboxylase: JS518_06725.
  2',3'-Cyclic AMP <=> 3'-AMP. 2',3'-Cyclic AMP + H2O <=> 3'-AMP (R03537, EC 3.1.4.16). Catalysed by 2',3'-cyclic-nucleotide 2'-phosphodiesterase / 3'-nucleotidase: JS518_05895.
  3'-AMP <=> Adenosine. 3'-AMP + H2O <=> Adenosine + Orthophosphate (R01562, EC 3.1.3.6). Catalysed by 2',3'-cyclic-nucleotide 2'-phosphodiesterase / 3'-nucleotidase: JS518_05895; 5'/3'-nucleotidase: surE.
  2',3'-Cyclic UMP <=> 3'-UMP. 2',3'-Cyclic UMP + H2O <=> 3'-UMP (R03538, EC 3.1.4.16). Catalysed by 2',3'-cyclic-nucleotide 2'-phosphodiesterase / 3'-nucleotidase: JS518_05895.
  3'-UMP <=> Uridine. 3'-UMP + H2O <=> Uridine + Orthophosphate (R01877, EC 3.1.3.6). Catalysed by 2',3'-cyclic-nucleotide 2'-phosphodiesterase / 3'-nucleotidase: JS518_05895; 5'/3'-nucleotidase: surE.
  Butanal <=> 1-Butanol. Butanal + NADH + H+ <=> 1-Butanol + NAD+ (R03544, EC 1.1.1.-). Catalysed by butanol dehydrogenase: JS518_06730.
  Butanal <=> 1-Butanol. Butanal + NADPH + H+ <=> 1-Butanol + NADP+ (R03545, EC 1.1.1.-). Catalysed by butanol dehydrogenase: JS518_06730.
  Carbamate <=> Carbamoyl phosphate. ATP + Carbamate <=> ADP + Carbamoyl phosphate (R01395, EC 6.3.5.5). Catalysed by carbamoyl-phosphate synthase large subunit: carB; carbamoyl-phosphate synthase small subunit: JS518_02340.
  D-Allose 6-phosphate <=> D-Allulose 6-phosphate (R09030, EC 5.3.1.6). Catalysed by ribose 5-phosphate isomerase B: rpiB.
  Glutaminyl-tRNA <=> L-Glutamine. ATP + L-Glutamine + tRNA(Gln) <=> AMP + Diphosphate + Glutaminyl-tRNA (R03652, EC 6.1.1.18). Catalysed by glutaminyl-tRNA synthetase: JS518_08970.
  2',3'-Cyclic CMP <=> 3'-CMP. 2',3'-Cyclic CMP + H2O <=> 3'-CMP (R03929, EC 3.1.4.16). Catalysed by 2',3'-cyclic-nucleotide 2'-phosphodiesterase / 3'-nucleotidase: JS518_05895.
  3'-CMP <=> Cytidine. 3'-CMP + H2O <=> Cytidine + Orthophosphate (R02370, EC 3.1.3.6). Catalysed by 2',3'-cyclic-nucleotide 2'-phosphodiesterase / 3'-nucleotidase: JS518_05895; 5'/3'-nucleotidase: surE.
  alpha-D-Galactosyl-(1->4)-beta-D-galactosyl-(1->4)-beta-D-glucosyl-(1<->1)-ceramide <=> Lactosylceramide. alpha-D-Galactosyl-(1->4)-beta-D-galactosyl-(1->4)-beta-D-glucosyl-(1<->1)-ceramide + H2O <=> D-Galactose + Lactosylceramide (R03618, EC 3.2.1.22). Catalysed by alpha-galactosidase: JS518_00500, JS518_00690; alpha-galactosidase: JS518_06065.
  L-Selenocystathionine <=> Selenohomocysteine. L-Selenocystathionine + H2O <=> Selenohomocysteine + Ammonia + Pyruvate (R04941, EC 4.4.1.13). Catalysed by cysteine-S-conjugate beta-lyase: JS518_08765; cysteine-S-conjugate beta-lyase: JS518_06955.
  Selenohomocysteine <=> L-Selenomethionine. Selenohomocysteine + 5-Methyltetrahydropteroyltri-L-glutamate <=> L-Selenomethionine + Tetrahydropteroyltri-L-glutamate (R09365, EC 2.1.1.13). Catalysed by 5-methyltetrahydrofolate--homocysteine methyltransferase: JS518_10705.
  L-Selenomethionine <=> Selenomethionyl-tRNA(Met). ATP + L-Selenomethionine + tRNA(Met) <=> AMP + Diphosphate + Selenomethionyl-tRNA(Met) (R04773, EC 6.1.1.10). Catalysed by methionyl-tRNA synthetase: metG (JS518_02955).
  D-Urobilinogen <=> Bilirubin beta-diglucuronide. Bilirubin beta-diglucuronide + 2 H2O + 3 Reduced acceptor <=> D-Urobilinogen + 2 D-Glucuronate + 3 Acceptor (R04979, EC 3.2.1.31). Catalysed by beta-glucuronidase: uidA.
  2',3'-Cyclic GMP <=> Guanosine 3'-phosphate. 2',3'-Cyclic GMP + H2O <=> Guanosine 3'-phosphate (R05135, EC 3.1.4.16). Catalysed by 2',3'-cyclic-nucleotide 2'-phosphodiesterase / 3'-nucleotidase: JS518_05895.
  Guanosine 3'-phosphate <=> Guanosine. Guanosine 3'-phosphate + H2O <=> Guanosine + Orthophosphate (R02148, EC 3.1.3.6). Catalysed by 2',3'-cyclic-nucleotide 2'-phosphodiesterase / 3'-nucleotidase: JS518_05895; 5'/3'-nucleotidase: surE.
  trans-3-Chloroallyl aldehyde <=> trans-3-Chloro-2-propene-1-ol. trans-3-Chloro-2-propene-1-ol + NAD+ <=> trans-3-Chloroallyl aldehyde + NADH + H+ (R05233, EC 1.1.1.1). Catalysed by acetaldehyde dehydrogenase / alcohol dehydrogenase: adhE.
  cis-3-Chloroallyl aldehyde <=> cis-3-Chloro-2-propene-1-ol. cis-3-Chloro-2-propene-1-ol + NAD+ <=> cis-3-Chloroallyl aldehyde + NADH + H+ (R05234, EC 1.1.1.1). Catalysed by acetaldehyde dehydrogenase / alcohol dehydrogenase: adhE.
  Chloroacetic acid <=> Glycolate. Chloroacetic acid + H2O <=> Glycolate + Hydrochloric acid (R05287, EC 3.8.1.2). Catalysed by 2-haloacid dehalogenase: JS518_06805, JS518_13950.
  Cobalt-precorrin 3 <=> Cobalt-precorrin 4. Cobalt-precorrin 3 + S-Adenosyl-L-methionine <=> Cobalt-precorrin 4 + S-Adenosyl-L-homocysteine (R05809, EC 2.1.1.131). Catalysed by precorrin-3B C17-methyltransferase / cobalt-factor III methyltransferase: cobJ.
  L-Allothreonine <=> Glycine. L-Allothreonine <=> Glycine + Acetaldehyde (R06171, EC 4.1.2.48). Catalysed by threonine aldolase: JS518_06460.
  Linamarin <=> Acetone cyanohydrin. Linamarin + H2O <=> Acetone cyanohydrin + beta-D-Glucose (R10040, EC 3.2.1.21). Catalysed by beta-glucosidase: JS518_01210, JS518_04735, JS518_06850, JS518_12810, JS518_12820; beta-glucosidase: JS518_12870.
  (S)-2-Aminobutanoate <=> 2-Oxobutanoate. (S)-2-Aminobutanoate + 2-Oxoglutarate <=> 2-Oxobutanoate + L-Glutamate (R10991, EC 2.6.1.42). Catalysed by branched-chain amino acid aminotransferase: JS518_06050.
  Isomaltose <=> D-Glucose. Isomaltose + H2O <=> alpha-D-Glucose + D-Glucose (R01718, EC 3.2.1.10). Catalysed by oligo-1,6-glucosidase: JS518_12865.
  Acyl-[acyl-carrier protein] <=> Acyl phosphate. Acyl-[acyl-carrier protein] + Orthophosphate <=> Acyl phosphate + Acyl-carrier protein (R12240, EC 2.3.1.274). Catalysed by phosphate acyltransferase: plsX (JS518_12045).
  Daidzin <=> Daidzein. Daidzin + H2O <=> Daidzein + beta-D-Glucose (R13051, EC 3.2.1.21). Catalysed by beta-glucosidase: JS518_01210, JS518_04735, JS518_06850, JS518_12810, JS518_12820; beta-glucosidase: JS518_12870.
  Acyl-[acyl-carrier protein] + Malonyl-[acyl-carrier protein] <=> 3-Oxoacyl-[acyl-carrier protein] + CO2 + Acyl-carrier protein (R02768, EC 2.3.1.179). Catalysed by 3-oxoacyl-[acyl-carrier-protein] synthase II: fabF.

[Other genes on the map]
  JS518_11350: F0F1 ATP synthase subunit A [K02108]
  atpF (JS518_11340): F-type H+-transporting ATPase subunit b [K02109]
  atpE (JS518_11345): F-type H+-transporting ATPase subunit c [K02110]
  JS518_11330: F0F1 ATP synthase subunit alpha [K02111; EC 7.1.2.2, 7.2.2.1]
  atpD (JS518_11320): F0F1 ATP synthase subunit beta [K02112; EC 7.1.2.2, 7.2.2.1]
  atpH (JS518_11335): F-type H+-transporting ATPase subunit delta [K02113]
  atpG (JS518_11325): F-type H+-transporting ATPase subunit gamma [K02115]
  JS518_00660: fucose isomerase [K02431; EC 5.1.3.29]
  JS518_05350: glucosamine-6-phosphate deaminase [K02564; EC 3.5.99.6]
  JS518_10595: PBP1A family penicillin-binding protein [K05366; EC 2.4.99.28, 3.4.16.4]
  JS518_04570: hypothetical protein [K05515; EC 3.4.16.4]
  JS518_04710: D-alanyl-D-alanine carboxypeptidase [K07258; EC 3.4.16.4]
  JS518_08125: M15 family metallopeptidase [K07260; EC 3.4.17.14]
  JS518_08130: M15 family metallopeptidase [K07260; EC 3.4.17.14]
  JS518_08560: D-alanyl-D-alanine carboxypeptidase family protein [K07260; EC 3.4.17.14]
  JS518_14600: M15 family metallopeptidase [K07260; EC 3.4.17.14]

[Modules complete in this genome]
  Lysine biosynthesis, DAP dehydrogenase pathway, aspartate => lysine (M00526)
  Lysine biosynthesis, DAP aminotransferase pathway, aspartate => lysine (M00527)
  Serine biosynthesis, glycerate-3P => serine (M00020)
  Cysteine biosynthesis, serine => cysteine (M00021)
  Tryptophan biosynthesis, chorismate => tryptophan (M00023)
  Histidine biosynthesis, PRPP => histidine (M00026)
  Ornithine biosynthesis, glutamate => ornithine (M00028)
  De novo pyrimidine biosynthesis, glutamine (+ PRPP) => UMP (M00051)
  Glucuronate degradation, glucuronate => pyruvate + glyceraldehyde-3P (M00061)
  C1-unit interconversion, prokaryotes (M00140)
  Citrate cycle, first carbon oxidation, oxaloacetate => 2-oxoglutarate (M00010)
  Glycolysis, core module involving three-carbon compounds (M00002)
  PRPP biosynthesis, ribose-5P => PRPP (M00005)
  Glycolysis (Embden-Meyerhof pathway), glucose => pyruvate (M00001)
  Proline biosynthesis, glutamate => proline (M00015)
  Threonine biosynthesis, aspartate => homoserine => threonine (M00018)
  Galacturonate degradation, bacteria, galacturonate => pyruvate + glyceraldehyde-3P (M00631)
  F-type ATPase, prokaryotes and chloroplasts (M00157)
  Phosphate acetyltransferase-acetate kinase pathway, acetyl-CoA => acetate (M00579)
  Fatty acid biosynthesis, elongation (M00083)
  Pyruvate oxidation, pyruvate => acetyl-CoA (M00307)
  Arginine biosynthesis, ornithine => arginine (M00844)
  Glycogen degradation, glycogen => glucose-6P (M00855)
  dTDP-L-Rha biosynthesis, Glc-1P => dTDP-L-Rha (M00793)
  Glycogen biosynthesis, glucose-1P => glycogen/starch (M00854)
  UDP-L-FucNAc biosynthesis, UDP-GlcNAc => UDP-L-FucNAc (M00923)
  UDP-GlcNAc biosynthesis, prokaryotes, Fru-6P => UDP-GlcNAc (M00909)
  Thiamine salvage pathway, HMP/HET => TMP (M00899)
  UDP-MurNAc biosynthesis, Fru-6P => UDP-MurNAc (M00995)
  UDP-GalNAcA biosynthesis, UDP-GlcNAc => UDP-GalNAcA (M01036)
  UDP-GlcA/GalA biosynthesis, UDP-Glc => UDP-GlcA => UDP-GalA (M00999)
  UDP-Galf biosynthesis, UDP-Glc => UDP-Galf (M01004)
  GDP-D-Rha biosynthesis, GDP-Man => GDP-D-Rha (M01018)

[Related pathways]
  Glycolysis / Gluconeogenesis; Citrate cycle (TCA cycle); Pentose phosphate pathway; Pentose and glucuronate interconversions; Fructose and mannose metabolism; Galactose metabolism; Ascorbate and aldarate metabolism; Fatty acid biosynthesis; Mycolic acid biosynthesis; Oxidative phosphorylation; Arginine biosynthesis; Purine metabolism; Pyrimidine metabolism; Alanine, aspartate and glutamate metabolism; Glycine, serine and threonine metabolism; Monobactam biosynthesis; Cysteine and methionine metabolism; Valine, leucine and isoleucine degradation; Valine, leucine and isoleucine biosynthesis; Lysine biosynthesis; Arginine and proline metabolism; Carbapenem biosynthesis; Histidine metabolism; Tyrosine metabolism; Phenylalanine metabolism; Benzoate degradation; Tryptophan metabolism; Phenylalanine, tyrosine and tryptophan biosynthesis; Novobiocin biosynthesis; Taurine and hypotaurine metabolism; Phosphonate and phosphinate metabolism; Selenocompound metabolism; Cyanoamino acid metabolism; D-Amino acid metabolism; Glutathione metabolism; Starch and sucrose metabolism; Other glycan degradation; Amino sugar and nucleotide sugar metabolism; Streptomycin biosynthesis; Polyketide sugar unit biosynthesis; Acarbose and validamycin biosynthesis; O-Antigen nucleotide sugar biosynthesis; Exopolysaccharide biosynthesis; Peptidoglycan biosynthesis; Teichoic acid biosynthesis; Glycerolipid metabolism; Inositol phosphate metabolism; Glycerophospholipid metabolism; Sphingolipid metabolism; Pyruvate metabolism; Chloroalkane and chloroalkene degradation; Naphthalene degradation; Glyoxylate and dicarboxylate metabolism; Propanoate metabolism; Butanoate metabolism; One carbon pool by folate; Methane metabolism; Carbon fixation by Calvin cycle; Other carbon fixation pathways; Thiamine metabolism; Riboflavin metabolism; Vitamin B6 metabolism; Nicotinate and nicotinamide metabolism; Pantothenate and CoA biosynthesis; Biotin metabolism; Folate biosynthesis; Porphyrin metabolism; Terpenoid backbone biosynthesis; Nitrogen metabolism; Sulfur metabolism; Degradation of flavonoids; Biosynthesis of various antibiotics; Biosynthesis of various plant secondary metabolites
